Inositol phosphate metabolism in Gardnerella vaginalis 75712
Subsystem of 698951.3 (emmamglass/Gardnerella_Pangenome), a genome-scale metabolic model of Gardnerella vaginalis 75712. It holds 3 reactions and 1 gene.
The model file names no subsystems; reactions are grouped by the subsystem or pathway that their identifiers have in BiGG, VMH, KEGG or MetaCyc, so a group may be only a fragment of its pathway.
The model names genes by KEGG entries, such as gvg:HMPREF0421_20796. These are probably homologs, not this organism's own genes.

- Inositol 1-phosphate + H2O => L-Inositol + Phosphate in the cytosol. 1D-myo-Inositol 1-phosphate phosphohydrolase (EC 3.1.3.25), encoded by gvg:HMPREF0421_20796.
- L-Inositol + CDP-diacylglycerol <=> 1-Phosphatidyl-myo-inositol + CMP + H+ in the cytosol. CDPdiacylglycerol:myo-inositol 3-phosphatidyltransferase (EC 2.7.8.11), no gene assigned.
- Inositol 4-phosphate + H2O => Phosphate + L-Inositol in the cytosol. 1D-myo-Inositol 4-phosphate phosphohydrolase (EC 3.1.3.25), encoded by gvg:HMPREF0421_20796.